Metabolic pathways - Bacillus subtilis subsp. subtilis 168 (part 8 of 8)
KEGG pathway bsu01100
Organism: Bacillus subtilis subsp. subtilis 168 (Prokaryotes > Bacteria > Bacilli > Bacillus)

[Further reactions]
* R-S-Glutathione <=> R-S-Cysteinylglycine. R-S-Glutathione + H2O <=> R-S-Cysteinylglycine + L-Glutamate (R03916, EC 2.3.2.2). Catalysed by gamma-glutamyltranspeptidase / glutathione hydrolase: ggt, ywrD.
* R-S-Cysteinylglycine <=> S-Substituted L-cysteine. R-S-Cysteinylglycine + H2O <=> S-Substituted L-cysteine + Glycine (R04951, EC 3.4.11.1). Catalysed by leucyl aminopeptidase: yuiE.
* Glutathione disulfide <=> Glutathione. Hydrogen peroxide + 2 Glutathione <=> Glutathione disulfide + 2 H2O (R00274, EC 1.11.1.9). Catalysed by glutathione peroxidase: bsaA (BSU21900).
* Nitroalkane <=> Nitrite. Ethylnitronate + Oxygen + Reduced FMN <=> Acetaldehyde + Nitrite + FMN + H2O (R00025, EC 1.13.12.16). Catalysed by nitronate monooxygenase: yrpB (BSU26800).
* (R)-Malate <=> Pyruvate. (R)-Malate + NAD+ <=> Pyruvate + CO2 + NADH + H+ (R00215, EC 1.1.1.83). Catalysed by tartrate dehydrogenase/decarboxylase / D-malate dehydrogenase: ycsA (BSU04000).
* 4-Hydroxy-2-oxoglutarate <=> Glyoxylate. 4-Hydroxy-2-oxoglutarate <=> Pyruvate + Glyoxylate (R00470, EC 4.1.3.42). Catalysed by 2-dehydro-3-deoxyphosphogluconate aldolase / (4S)-4-hydroxy-2-oxoglutarate aldolase: kdgA.
* L-Asparagine <=> L-Aspartate. L-Asparagine + H2O <=> L-Aspartate + Ammonia (R00485, EC 3.5.1.1). Catalysed by L-asparaginase: ansZ (BSU02690), ansA (BSU23580).
* L-Asparagine <=> L-Aspartate. ATP + L-Aspartate + L-Glutamine + H2O <=> AMP + Diphosphate + L-Asparagine + L-Glutamate (R00578, EC 6.3.5.4). Catalysed by asparagine synthase (glutamine-hydrolysing): asnO (BSU10790), asnB (BSU30540), asnH (BSU39920).
* ITP <=> IMP. ITP + H2O <=> IMP + Diphosphate (R00720, EC 3.6.1.66). Catalysed by XTP/dITP diphosphohydrolase: ysnA.
* ITP <=> IDP. ATP + IDP <=> ADP + ITP (R00722, EC 2.7.4.6). Catalysed by nucleoside-diphosphate kinase: ndk.
* Ethanol <=> Acetaldehyde. Ethanol + NADP+ <=> Acetaldehyde + NADPH + H+ (R00746, EC 1.1.1.2). Catalysed by alcohol dehydrogenase (NADP+): adhA (BSU27010).
* Ethanol <=> Acetaldehyde. Ethanol + NAD+ <=> Acetaldehyde + NADH + H+ (R00754, EC 1.1.1.1). Catalysed by S-(hydroxymethyl)glutathione dehydrogenase / alcohol dehydrogenase: adhB.
* Maltose 6'-phosphate <=> D-Glucose 6-phosphate. H2O + Maltose 6'-phosphate <=> D-Glucose + D-Glucose 6-phosphate (R00838, EC 3.2.1.122). Catalysed by maltose-6'-phosphate glucosidase: malA.
* D-Sorbitol <=> D-Fructose. D-Sorbitol + NAD+ <=> D-Fructose + NADH + H+ (R00875, EC 1.1.1.14). Catalysed by L-iditol 2-dehydrogenase: gutB.
* D-Ribose <=> D-Ribose 5-phosphate. ATP + D-Ribose <=> ADP + D-Ribose 5-phosphate (R01051, EC 2.7.1.15). Catalysed by ribokinase: rbsK (BSU35920).
* ADP-ribose <=> D-Ribose 5-phosphate. ADP-ribose + H2O <=> AMP + D-Ribose 5-phosphate (R01054, EC 3.6.1.13, 3.6.1.-). Catalysed by ADP-ribose diphosphatase: nudF (BSU23610).
* Butanoylphosphate <=> Butanoyl-CoA. Butanoyl-CoA + Orthophosphate <=> CoA + Butanoylphosphate (R01174, EC 2.3.1.19). Catalysed by phosphate butyryltransferase: ptb (BSU24090).
* 2-Oxosuccinamate <=> Oxaloacetate. 2-Oxosuccinamate + H2O <=> Oxaloacetate + Ammonia (R00348, EC 3.5.1.3). Catalysed by omega-amidase: mtnU.
* Acyl-[acyl-carrier protein] <=> trans-2,3-Dehydroacyl-[acyl-carrier protein]. Acyl-[acyl-carrier protein] + NADP+ <=> trans-2,3-Dehydroacyl-[acyl-carrier protein] + NADPH + H+ (R01404, EC 1.3.1.10, 1.3.1.104). Catalysed by enoyl-[acyl-carrier protein] reductase I: fabI; enoyl-[acyl-carrier protein] reductase III: fabL.
* 1,4-beta-D-Xylan <=> D-Xylose. D-Xylose + 1,4-beta-D-Xylan <=> 1,4-beta-D-Xylan + H2O (R01433, EC 3.2.1.37). Catalysed by xylan 1,4-beta-xylosidase: xynB (BSU17580).
* D-Xylose <=> D-Xylulose (R01432, EC 5.3.1.5). Catalysed by xylose isomerase: xylA.
* Cob(I)alamin <=> Cobamide coenzyme. ATP + Cob(I)alamin <=> Triphosphate + Cobamide coenzyme (R01492, EC 2.5.1.17). Catalysed by cob(I)alamin adenosyltransferase: yvqK.
* Deoxycytidine <=> dCMP. dCMP + H2O <=> Deoxycytidine + Orthophosphate (R01664, EC 3.1.3.5). Catalysed by 2',3'-cyclic-nucleotide 2'-phosphodiesterase / 3'-nucleotidase / 5'-nucleotidase: yfkN.
* Deoxycytidine <=> dCMP. ATP + Deoxycytidine <=> ADP + dCMP (R01666, EC 2.7.1.74). Catalysed by deoxyadenosine/deoxycytidine kinase: dck.
* Butanoylphosphate <=> Butanoic acid. ATP + Butanoic acid <=> ADP + Butanoylphosphate (R01688, EC 2.7.2.7). Catalysed by butyrate kinase: buk (BSU24070).
* Butanoic acid <=> Butanoyl-CoA. Butanoyl-CoA + Acetate <=> Butanoic acid + Acetyl-CoA (R01179, EC 2.8.3.8). Catalysed by acetate CoA/acetoacetate CoA-transferase alpha subunit: yodS; acetate CoA/acetoacetate CoA-transferase beta subunit: yodR.
* (R)-S-Lactoylglutathione <=> (R)-Lactate. (R)-S-Lactoylglutathione + H2O <=> Glutathione + (R)-Lactate (R01736, EC 3.1.2.6). Catalysed by hydroxyacylglutathione hydrolase: yqgX (BSU24790).
* 2-Keto-D-gluconic acid <=> D-Gluconic acid. D-Gluconic acid + NADP+ <=> 2-Keto-D-gluconic acid + NADPH + H+ (R01739, EC 1.1.1.215). Catalysed by glyoxylate/hydroxypyruvate/2-ketogluconate reductase: yvcT.
* O-Acetyl-L-homoserine <=> L-Homoserine. Acetyl-CoA + L-Homoserine <=> CoA + O-Acetyl-L-homoserine (R01776, EC 2.3.1.31). Catalysed by homoserine O-succinyltransferase/O-acetyltransferase: metA.
* O-Acetyl-L-homoserine <=> L-Homocysteine. O-Acetyl-L-homoserine + Thiosulfate + Thioredoxin + H+ <=> L-Homocysteine + Sulfite + Thioredoxin disulfide + Acetate (R02026). Catalysed by cystathionine gamma-synthase: yjcI.
* Imidazole-4-acetaldehyde <=> Imidazole-4-acetate. Imidazole-4-acetaldehyde + NAD+ + H2O <=> Imidazole-4-acetate + NADH + H+ (R04065, EC 1.2.1.3). Catalysed by aldehyde dehydrogenase (NAD+): dhaS, ywdH, aldY, aldX.
* D-Mannitol 1-phosphate <=> D-Fructose 6-phosphate. D-Mannitol 1-phosphate + NAD+ <=> D-Fructose 6-phosphate + NADH + H+ (R00758, EC 1.1.1.17). Catalysed by mannitol-1-phosphate 5-dehydrogenase: mtlD (BSU03990).
* (S)-Lactaldehyde <=> Methylglyoxal. (S)-Lactaldehyde + NADP+ <=> Methylglyoxal + NADPH + H+ (R02260, EC 1.1.1.283). Catalysed by methylglyoxal/glyoxal reductase: ytbE (BSU29050), yvgN (BSU33400).
* Nicotinamide-beta-riboside <=> Nicotinamide. Nicotinamide-beta-riboside + Orthophosphate <=> Nicotinamide + alpha-D-Ribose 1-phosphate (R02294, EC 2.4.2.1). Catalysed by purine-nucleoside phosphorylase: pupG; purine-nucleoside phosphorylase: deoD.
* Nicotinamide-beta-riboside <=> Nicotinamide D-ribonucleotide. Nicotinamide D-ribonucleotide + H2O <=> Nicotinamide-beta-riboside + Orthophosphate (R02323, EC 3.1.3.5). Catalysed by 2',3'-cyclic-nucleotide 2'-phosphodiesterase / 3'-nucleotidase / 5'-nucleotidase: yfkN.
* Nicotinamide D-ribonucleotide <=> NAD+. ATP + Nicotinamide D-ribonucleotide <=> Diphosphate + NAD+ (R00137, EC 2.7.7.18). Catalysed by nicotinate-nucleotide adenylyltransferase: nadD.
* L-Rhamnose <=> L-Rhamnulose (R02437, EC 5.3.1.14). Catalysed by L-rhamnose isomerase: yulE (BSU31180).
* L-Rhamnulose <=> L-Rhamnulose 1-phosphate. ATP + L-Rhamnulose <=> ADP + L-Rhamnulose 1-phosphate (R03014, EC 2.7.1.5). Catalysed by rhamnulokinase: yulC.
* Deoxycytidine <=> Deoxyuridine. Deoxycytidine + H2O <=> Deoxyuridine + Ammonia (R02485, EC 3.5.4.5). Catalysed by cytidine deaminase: cdd.
* Deoxyuridine <=> dUMP. ATP + Deoxyuridine <=> ADP + dUMP (R02099, EC 2.7.1.21). Catalysed by thymidine kinase: tdk.
* Deoxyuridine <=> dUMP. dUMP + H2O <=> Deoxyuridine + Orthophosphate (R02102, EC 3.1.3.5). Catalysed by 2',3'-cyclic-nucleotide 2'-phosphodiesterase / 3'-nucleotidase / 5'-nucleotidase: yfkN.
* Deoxyuridine <=> Uracil. Deoxyuridine + Orthophosphate <=> Uracil + 2-Deoxy-D-ribose 1-phosphate (R02484, EC 2.4.2.2, 2.4.2.1). Catalysed by pyrimidine-nucleoside phosphorylase: pdp; purine-nucleoside phosphorylase: pupG; purine-nucleoside phosphorylase: deoD.
* (R)-S-Lactoylglutathione <=> Methylglyoxal. (R)-S-Lactoylglutathione <=> Glutathione + Methylglyoxal (R02530, EC 4.4.1.5). Catalysed by lactoylglutathione lyase: ysfE (BSU28700), ywbC (BSU38370), yyaH (BSU40860).
* Mannitol <=> D-Mannitol 1-phosphate. Protein N(pi)-phospho-L-histidine + Mannitol <=> Protein histidine + D-Mannitol 1-phosphate (R02704, EC 2.7.1.197). Catalysed by mannitol PTS system EIIA component: mtlF (BSU03982); mannitol PTS system EIICBA or EIICB component: mtlA (BSU03981).
* beta-D-Fructose 6-phosphate <=> alpha-D-Glucose 6-phosphate. alpha-D-Glucose 6-phosphate <=> beta-D-Fructose 6-phosphate (R02740, EC 5.3.1.9). Catalysed by glucose-6-phosphate isomerase: pgi.
* 2-Deoxy-D-ribose 1-phosphate <=> 2-Deoxy-D-ribose 5-phosphate (R02749, EC 5.4.2.7). Catalysed by phosphopentomutase: drm.
* 2-Deoxy-D-ribose 5-phosphate <=> D-Glyceraldehyde 3-phosphate. 2-Deoxy-D-ribose 5-phosphate <=> D-Glyceraldehyde 3-phosphate + Acetaldehyde (R01066, EC 4.1.2.4). Catalysed by deoxyribose-phosphate aldolase: deoC (BSU39420).
* 2-Deoxy-D-ribose 5-phosphate <=> Deoxyribose. 2-Deoxy-D-ribose 5-phosphate + ADP <=> Deoxyribose + ATP (R02750, EC 2.7.1.15). Catalysed by ribokinase: rbsK.
* 3-Oxoacyl-[acyl-carrier protein] <=> (3R)-3-Hydroxyacyl-[acyl-carrier protein]. (3R)-3-Hydroxyacyl-[acyl-carrier protein] + NADP+ <=> 3-Oxoacyl-[acyl-carrier protein] + NADPH + H+ (R02767, EC 1.1.1.100). Catalysed by 3-oxoacyl-[acyl-carrier protein] reductase: fabG.
* (3R)-3-Hydroxyacyl-[acyl-carrier protein] <=> trans-2,3-Dehydroacyl-[acyl-carrier protein]. (3R)-3-Hydroxyacyl-[acyl-carrier protein] <=> trans-2,3-Dehydroacyl-[acyl-carrier protein] + H2O (R10208, EC 4.2.1.59). Catalysed by 3-hydroxyacyl-[acyl-carrier-protein] dehydratase: fabZ.
* UDP-N-acetylmuramoyl-L-alanine <=> UDP-N-acetylmuramoyl-L-alanyl-D-glutamate. ATP + UDP-N-acetylmuramoyl-L-alanine + D-Glutamate <=> ADP + Orthophosphate + UDP-N-acetylmuramoyl-L-alanyl-D-glutamate (R02783, EC 6.3.2.9). Catalysed by UDP-N-acetylmuramoylalanine--D-glutamate ligase: murD (BSU15200).
* UDP-N-acetylmuramoyl-L-alanyl-gamma-D-glutamyl-L-lysine <=> UDPMurNAc(oyl-L-Ala-D-gamma-Glu-L-Lys-D-Ala-D-Ala). ATP + UDP-N-acetylmuramoyl-L-alanyl-gamma-D-glutamyl-L-lysine + D-Alanyl-D-alanine <=> ADP + Orthophosphate + UDPMurNAc(oyl-L-Ala-D-gamma-Glu-L-Lys-D-Ala-D-Ala) (R04573, EC 6.3.2.10). Catalysed by UDP-N-acetylmuramoyl-tripeptide--D-alanyl-D-alanine ligase: murF.
* UDPMurNAc(oyl-L-Ala-D-gamma-Glu-L-Lys-D-Ala-D-Ala) <=> MurAc(oyl-L-Ala-D-gamma-Glu-L-Lys-D-Ala-D-Ala)-diphospho-undecaprenol. UDPMurNAc(oyl-L-Ala-D-gamma-Glu-L-Lys-D-Ala-D-Ala) + di-trans,poly-cis-Undecaprenyl phosphate <=> UMP + MurAc(oyl-L-Ala-D-gamma-Glu-L-Lys-D-Ala-D-Ala)-diphospho-undecaprenol (R05629, EC 2.7.8.13). Catalysed by phospho-N-acetylmuramoyl-pentapeptide-transferase: mraY.
* MurAc(oyl-L-Ala-D-gamma-Glu-L-Lys-D-Ala-D-Ala)-diphospho-undecaprenol <=> Undecaprenyl-diphospho-N-acetylmuramoyl-(N-acetylglucosamine)-L-alanyl-gamma-D-glutamyl-L-lysyl-D-alanyl-D-alanine. MurAc(oyl-L-Ala-D-gamma-Glu-L-Lys-D-Ala-D-Ala)-diphospho-undecaprenol + UDP-N-acetyl-alpha-D-glucosamine <=> Undecaprenyl-diphospho-N-acetylmuramoyl-(N-acetylglucosamine)-L-alanyl-gamma-D-glutamyl-L-lysyl-D-alanyl-D-alanine + UDP (R05662, EC 2.4.1.227). Catalysed by UDP-N-acetylglucosamine--N-acetylmuramyl-(pentapeptide) pyrophosphoryl-undecaprenol N-acetylglucosamine transferase: murG.
* XTP <=> Xanthosine 5'-phosphate. XTP + H2O <=> Xanthosine 5'-phosphate + Diphosphate (R02720, EC 3.6.1.66). Catalysed by XTP/dITP diphosphohydrolase: ysnA.
* Pantetheine <=> Pantetheine 4'-phosphate. ATP + Pantetheine <=> ADP + Pantetheine 4'-phosphate (R02971, EC 2.7.1.33). Catalysed by type I pantothenate kinase: coaA; type III pantothenate kinase: coaX.
* 3-Mercaptolactate <=> Mercaptopyruvate. 3-Mercaptolactate + NAD+ <=> Mercaptopyruvate + NADH + H+ (R03104, EC 1.1.1.27). Catalysed by L-lactate dehydrogenase: ldh.
* UDP-N-acetylmuramoyl-L-alanine <=> UDP-N-acetylmuramate. ATP + UDP-N-acetylmuramate + L-Alanine <=> ADP + Orthophosphate + UDP-N-acetylmuramoyl-L-alanine (R03193, EC 6.3.2.8). Catalysed by UDP-N-acetylmuramate--alanine ligase: murC (BSU29790).
* O-Acetyl-L-homoserine <=> L-Cystathionine. O-Acetyl-L-homoserine + L-Cysteine <=> L-Cystathionine + Acetate (R03217, EC 2.5.1.48). Catalysed by cystathionine gamma-synthase: yjcI.
* 4-Trimethylammoniobutanal <=> 4-Trimethylammoniobutanoate. 4-Trimethylammoniobutanal + NAD+ + H2O <=> 4-Trimethylammoniobutanoate + NADH + H+ (R03283, EC 1.2.1.3). Catalysed by aldehyde dehydrogenase (NAD+): dhaS, ywdH, aldY, aldX.
* 3-Hydroxyphenylacetate <=> 3,4-Dihydroxyphenylacetate. 3-Hydroxyphenylacetate + Oxygen + NADH + H+ <=> 3,4-Dihydroxyphenylacetate + NAD+ + H2O (R03299, EC 1.14.14.9). Catalysed by 4-hydroxyphenylacetate 3-monooxygenase: yoaI.
* 2',3'-Cyclic AMP <=> 3'-AMP. 2',3'-Cyclic AMP + H2O <=> 3'-AMP (R03537, EC 3.1.4.16). Catalysed by 2',3'-cyclic-nucleotide 2'-phosphodiesterase / 3'-nucleotidase / 5'-nucleotidase: yfkN; 2',3'-cyclic-nucleotide 2'-phosphodiesterase: ymdB (BSU16970).
* 3'-AMP <=> Adenosine. 3'-AMP + H2O <=> Adenosine + Orthophosphate (R01562, EC 3.1.3.6). Catalysed by 2',3'-cyclic-nucleotide 2'-phosphodiesterase / 3'-nucleotidase / 5'-nucleotidase: yfkN.
* 2',3'-Cyclic UMP <=> 3'-UMP. 2',3'-Cyclic UMP + H2O <=> 3'-UMP (R03538, EC 3.1.4.16). Catalysed by 2',3'-cyclic-nucleotide 2'-phosphodiesterase / 3'-nucleotidase / 5'-nucleotidase: yfkN; 2',3'-cyclic-nucleotide 2'-phosphodiesterase: ymdB.
* 3'-UMP <=> Uridine. 3'-UMP + H2O <=> Uridine + Orthophosphate (R01877, EC 3.1.3.6). Catalysed by 2',3'-cyclic-nucleotide 2'-phosphodiesterase / 3'-nucleotidase / 5'-nucleotidase: yfkN.
* Carbamate <=> Carbamoyl phosphate. ATP + Carbamate <=> ADP + Carbamoyl phosphate (R01395, EC 6.3.5.5). Catalysed by carbamoyl-phosphate synthase large subunit: carB; carbamoyl-phosphate synthase small subunit: carA, pyrAA.
* D-Allose 6-phosphate <=> D-Allulose 6-phosphate (R09030, EC 5.3.1.6). Catalysed by ribose 5-phosphate isomerase B: ywlF.
* L-Selenocysteine <=> L-Alanine + Hydrogen selenide. L-Selenocysteine + Reduced acceptor <=> Hydrogen selenide + L-Alanine + Acceptor (R03599, EC 4.4.1.16). Catalysed by cysteine desulfurase / selenocysteine lyase: sufS (BSU32690).
* Phylloquinone <=> Phylloquinol. Phylloquinone + NADH + H+ <=> Phylloquinol + NAD+ (R03816, EC 1.6.5.2). Catalysed by NAD(P)H dehydrogenase (quinone): yhcB.
* Glutaminyl-tRNA <=> L-Glutamyl-tRNA(Gln). Glutaminyl-tRNA + L-Glutamate + Orthophosphate + ADP <=> L-Glutamyl-tRNA(Gln) + L-Glutamine + ATP + H2O (R03905, EC 6.3.5.7). Catalysed by aspartyl-tRNA(Asn)/glutamyl-tRNA(Gln) amidotransferase subunit A: gatA (BSU06680); aspartyl-tRNA(Asn)/glutamyl-tRNA(Gln) amidotransferase subunit B: gatB (BSU06690); aspartyl-tRNA(Asn)/glutamyl-tRNA(Gln) amidotransferase subunit C: gatC (BSU06670).
* L-Glutamyl-tRNA(Gln) <=> L-Glutamate. ATP + L-Glutamate + tRNA(Gln) <=> AMP + Diphosphate + L-Glutamyl-tRNA(Gln) (R03651, EC 6.1.1.24). Catalysed by nondiscriminating glutamyl-tRNA synthetase: gltX.
* 2',3'-Cyclic CMP <=> 3'-CMP. 2',3'-Cyclic CMP + H2O <=> 3'-CMP (R03929, EC 3.1.4.16). Catalysed by 2',3'-cyclic-nucleotide 2'-phosphodiesterase / 3'-nucleotidase / 5'-nucleotidase: yfkN; 2',3'-cyclic-nucleotide 2'-phosphodiesterase: ymdB.
* 3'-CMP <=> Cytidine. 3'-CMP + H2O <=> Cytidine + Orthophosphate (R02370, EC 3.1.3.6). Catalysed by 2',3'-cyclic-nucleotide 2'-phosphodiesterase / 3'-nucleotidase / 5'-nucleotidase: yfkN.
* alpha-D-Galactosyl-(1->4)-beta-D-galactosyl-(1->4)-beta-D-glucosyl-(1<->1)-ceramide <=> Lactosylceramide. alpha-D-Galactosyl-(1->4)-beta-D-galactosyl-(1->4)-beta-D-glucosyl-(1<->1)-ceramide + H2O <=> D-Galactose + Lactosylceramide (R03618, EC 3.2.1.22). Catalysed by alpha-galactosidase: melA.
* 2-Methylbut-2-enoyl-CoA <=> (S)-2-Methylbutanoyl-CoA. (S)-2-Methylbutanoyl-CoA + Acceptor <=> 2-Methylbut-2-enoyl-CoA + Reduced acceptor (R03172, EC 1.3.8.1). Catalysed by butyryl-CoA dehydrogenase: acdA.
* 5-Hydroxyindoleacetaldehyde <=> 5-Hydroxyindoleacetate. 5-Hydroxyindoleacetaldehyde + NAD+ + H2O <=> 5-Hydroxyindoleacetate + H+ + NADH (R04903, EC 1.2.1.3). Catalysed by aldehyde dehydrogenase (NAD+): dhaS, ywdH, aldY, aldX.
* L-Selenocysteine <=> L-Selenocystathionine. O-Phosphorylhomoserine + L-Selenocysteine <=> L-Selenocystathionine + Orthophosphate (R04944, EC 2.5.1.48). Catalysed by cystathionine gamma-synthase: yjcI.
* L-Selenocystathionine <=> Selenohomocysteine. L-Selenocystathionine + H2O <=> Selenohomocysteine + Ammonia + Pyruvate (R04941, EC 4.4.1.13). Catalysed by cysteine-S-conjugate beta-lyase: yjcJ; cysteine-S-conjugate beta-lyase: patB.
* Selenohomocysteine <=> L-Selenomethionine. Selenohomocysteine + 5-Methyltetrahydropteroyltri-L-glutamate <=> L-Selenomethionine + Tetrahydropteroyltri-L-glutamate (R09365, EC 2.1.1.13, 2.1.1.14). Catalysed by 5-methyltetrahydropteroyltriglutamate--homocysteine methyltransferase: metE; methionine synthase / methylenetetrahydrofolate reductase (NADH): yitJ.
* L-Selenomethionine <=> Selenomethionyl-tRNA(Met). ATP + L-Selenomethionine + tRNA(Met) <=> AMP + Diphosphate + Selenomethionyl-tRNA(Met) (R04773, EC 6.1.1.10). Catalysed by methionyl-tRNA synthetase: metS (BSU00380).
* L-Selenocysteine <=> L-Selenocystathionine. O-Succinyl-L-homoserine + L-Selenocysteine <=> L-Selenocystathionine + Succinate (R04946, EC 2.5.1.48). Catalysed by cystathionine gamma-synthase: yjcI.
* 2',3'-Cyclic GMP <=> Guanosine 3'-phosphate. 2',3'-Cyclic GMP + H2O <=> Guanosine 3'-phosphate (R05135, EC 3.1.4.16). Catalysed by 2',3'-cyclic-nucleotide 2'-phosphodiesterase / 3'-nucleotidase / 5'-nucleotidase: yfkN; 2',3'-cyclic-nucleotide 2'-phosphodiesterase: ymdB.
* Guanosine 3'-phosphate <=> Guanosine. Guanosine 3'-phosphate + H2O <=> Guanosine + Orthophosphate (R02148, EC 3.1.3.6). Catalysed by 2',3'-cyclic-nucleotide 2'-phosphodiesterase / 3'-nucleotidase / 5'-nucleotidase: yfkN.
* trans-3-Chloroacrylic acid <=> trans-3-Chloroallyl aldehyde. trans-3-Chloroallyl aldehyde + H2O <=> trans-3-Chloroacrylic acid + 2 H+ (R05237, EC 1.2.1.3). Catalysed by aldehyde dehydrogenase (NAD+): dhaS, ywdH, aldY, aldX.
* trans-3-Chloroallyl aldehyde <=> trans-3-Chloro-2-propene-1-ol. trans-3-Chloro-2-propene-1-ol + NAD+ <=> trans-3-Chloroallyl aldehyde + NADH + H+ (R05233, EC 1.1.1.1). Catalysed by S-(hydroxymethyl)glutathione dehydrogenase / alcohol dehydrogenase: adhB.
* cis-3-Chloroacrylic acid <=> cis-3-Chloroallyl aldehyde. cis-3-Chloroallyl aldehyde + H2O <=> cis-3-Chloroacrylic acid + 2 H+ (R05238, EC 1.2.1.3). Catalysed by aldehyde dehydrogenase (NAD+): dhaS, ywdH, aldY, aldX.
* cis-3-Chloroallyl aldehyde <=> cis-3-Chloro-2-propene-1-ol. cis-3-Chloro-2-propene-1-ol + NAD+ <=> cis-3-Chloroallyl aldehyde + NADH + H+ (R05234, EC 1.1.1.1). Catalysed by S-(hydroxymethyl)glutathione dehydrogenase / alcohol dehydrogenase: adhB.
* Chloroacetic acid <=> Chloroacetaldehyde. Chloroacetaldehyde + NAD+ + H2O <=> Chloroacetic acid + NADH + H+ (R05286, EC 1.2.1.3). Catalysed by aldehyde dehydrogenase (NAD+): dhaS, ywdH, aldY, aldX.
* Chloroacetic acid <=> Glycolate. Chloroacetic acid + H2O <=> Glycolate + Hydrochloric acid (R05287, EC 3.8.1.2). Catalysed by 2-haloacid dehalogenase: yfnB (BSU07330).
* 4-Chlorocatechol <=> 5-Chloro-2-hydroxymuconic semialdehyde. 4-Chlorocatechol + Oxygen <=> 5-Chloro-2-hydroxymuconic semialdehyde (R05406, EC 1.13.11.2). Catalysed by catechol 2,3-dioxygenase: catE.
* D-Galactarate <=> 5-Dehydro-4-deoxy-D-glucarate. D-Galactarate <=> 5-Dehydro-4-deoxy-D-glucarate + H2O (R05608, EC 4.2.1.42). Catalysed by galactarate dehydratase: garD (BSU02510).
* (R,R)-Tartaric acid <=> 2-Hydroxy-3-oxosuccinate. (R,R)-Tartaric acid + NAD+ <=> 2-Hydroxy-3-oxosuccinate + NADH + H+ (R06180, EC 1.1.1.93). Catalysed by tartrate dehydrogenase/decarboxylase / D-malate dehydrogenase: ycsA.
* (R)-Lipoate <=> Lipoyl-AMP. ATP + (R)-Lipoate <=> Diphosphate + Lipoyl-AMP (R07770, EC 6.3.1.20). Catalysed by lipoate---protein ligase: yhfJ.
* 1D-chiro-Inositol <=> 1-Keto-D-chiro-inositol. 1D-chiro-Inositol + NAD+ <=> 1-Keto-D-chiro-inositol + NADH + H+ (R09951, EC 1.1.1.369). Catalysed by myo-inositol 2-dehydrogenase / D-chiro-inositol 1-dehydrogenase: yrbE, iolG.
* 1-Keto-D-chiro-inositol <=> 2,4,6/3,5-Pentahydroxycyclohexanone (R09952, EC 5.3.99.11). Catalysed by 2-keto-myo-inositol isomerase: iolI (BSU39680).
* scyllo-Inositol <=> 2,4,6/3,5-Pentahydroxycyclohexanone. scyllo-Inositol + NAD+ <=> 2,4,6/3,5-Pentahydroxycyclohexanone + NADH + H+ (R09953, EC 1.1.1.370). Catalysed by scyllo-inositol 2-dehydrogenase (NAD+): yisS (BSU10850).
* scyllo-Inositol <=> 2,4,6/3,5-Pentahydroxycyclohexanone. scyllo-Inositol + NADP+ <=> 2,4,6/3,5-Pentahydroxycyclohexanone + NADPH + H+ (R09954, EC 1.1.1.371, 1.1.1.-). Catalysed by scyllo-inositol 2-dehydrogenase (NADP+): yvaA (BSU33530); scyllo-inositol 2-dehydrogenase (NADP+): yulF (BSU31170).
* (S)-2-Aminobutanoate <=> 2-Oxobutanoate. (S)-2-Aminobutanoate + 2-Oxoglutarate <=> 2-Oxobutanoate + L-Glutamate (R10991, EC 2.6.1.42). Catalysed by branched-chain amino acid aminotransferase: ybgE, ywaA.
* (R)-Lipoate <=> Enzyme N6-(lipoyl)lysine. ATP + (R)-Lipoate + [Lipoyl-carrier protein]-L-lysine <=> Protein N6-(lipoyl)lysine + AMP + Diphosphate (R11143, EC 6.3.1.20). Catalysed by lipoate---protein ligase: yhfJ.
* Isomaltose <=> D-Glucose. Isomaltose + H2O <=> alpha-D-Glucose + D-Glucose (R01718, EC 3.2.1.10). Catalysed by oligo-1,6-glucosidase: ycdG, malL.
* Acyl-[acyl-carrier protein] <=> Acyl phosphate. Acyl-[acyl-carrier protein] + Orthophosphate <=> Acyl phosphate + Acyl-carrier protein (R12240, EC 2.3.1.274). Catalysed by phosphate acyltransferase: plsX (BSU15890).
* (R)-Lipoate <=> Lipoylprotein. ATP + (R)-Lipoate + Glycine cleavage system H <=> Lipoylprotein + AMP + Diphosphate (R12433, EC 6.3.1.20). Catalysed by lipoate---protein ligase: yhfJ.
* Dihydrolipoate <=> Dihydrolipoyl-AMP. ATP + Dihydrolipoate <=> Dihydrolipoyl-AMP + Diphosphate (R12434). Catalysed by lipoate---protein ligase: yhfJ.
* Acyl-[acyl-carrier protein] + Malonyl-[acyl-carrier protein] <=> 3-Oxoacyl-[acyl-carrier protein] + CO2 + Acyl-carrier protein (R02768, EC 2.3.1.179). Catalysed by 3-oxoacyl-[acyl-carrier-protein] synthase II: fabF.

[Other genes on the map]
* atpB (BSU36870): ATP synthase subunit a [K02108]
* atpF (BSU36850): ATP synthase subunit b [K02109]
* atpE (BSU36860): ATP synthase subunit c [K02110]
* atpA (BSU36830): ATP synthase subunit alpha [K02111; EC 7.1.2.2, 7.2.2.1]
* atpD (BSU36810): ATP synthase subunit beta [K02112; EC 7.1.2.2, 7.2.2.1]
* atpH (BSU36840): ATP synthase subunit delta [K02113]
* atpC (BSU36800): ATP synthase epsilon chain [K02114]
* atpG (BSU36820): ATP synthase gamma chain [K02115]
* ctaD (BSU14900): cytochrome c oxidase subunit 1 [K02274; EC 7.1.1.9]
* ctaC (BSU14890): cytochrome c oxidase subunit 2 [K02275; EC 7.1.1.9]
* ctaE (BSU14910): cytochrome c oxidase subunit 3 [K02276; EC 7.1.1.9]
* ctaF (BSU14920): cytochrome c oxidase subunit 4B [K02277; EC 7.1.1.9]
* nagBB (BSU02360): glucosamine-6-phosphate deaminase 2 [K02564; EC 3.5.99.6]
* nagBA (BSU35020): glucosamine-6-phosphate deaminase 1 [K02564; EC 3.5.99.6]
* ndh (BSU12290): NADH dehydrogenase-like protein YjlD [K03885; EC 1.6.5.9]
* yumB (BSU32100): NADH dehydrogenase-like protein YumB [K03885; EC 1.6.5.9]
* yutJ (BSU32200): NADH dehydrogenase-like protein YutJ [K03885; EC 1.6.5.9]
* qcrA (BSU22560): menaquinol-cytochrome c reductase iron-sulfur subunit [K03886; EC 7.1.1.8]
* qcrB (BSU22550): menaquinol-cytochrome c reductase cytochrome b subunit [K03887; EC 7.1.1.8]
* qcrC (BSU22540): menaquinol-cytochrome c reductase cytochrome b/c subunit [K03888; EC 7.1.1.8]
* ponA (BSU22320): penicillin-binding protein 1A/1B [K05366; EC 2.4.99.28, 3.4.16.4]
* dacA (BSU00100): D-alanyl-D-alanine carboxypeptidase DacA [K07258; EC 3.4.16.4]
* dacB (BSU23190): D-alanyl-D-alanine carboxypeptidase DacB [K07258; EC 3.4.16.4]
* dacF (BSU23480): D-alanyl-D-alanine carboxypeptidase DacF [K07258; EC 3.4.16.4]
* dacC (BSU18350): D-alanyl-D-alanine carboxypeptidase DacC [K07259; EC 3.4.16.4, 3.4.21.-]
* yodJ (BSU19620): carboxypeptidase YodJ [K07260; EC 3.4.17.14]
* spoVD (BSU15170): stage V sporulation protein D [K08384]
* pbpB (BSU15160): penicillin-binding protein 2B [K08724]
* pbpF (BSU10110): penicillin-binding protein 1F [K12555; EC 2.4.99.28, 3.4.16.4]
* pbpD (BSU31490): penicillin-binding protein 4 [K18770; EC 2.4.99.28, 3.4.16.4]
* pbpG (BSU37510): penicillin-binding protein 2D [K21464; EC 2.4.99.28, 3.4.16.4]
* pbpA (BSU25000): hypothetical protein [K21465]
* pbpH (BSU13980): penicillin-binding enzyme for formation of rod-shaped peptidoglycan cell wall [K21466]
* ybbE (BSU01670): hypothetical protein [K21469; EC 3.4.16.4]
* yisK (BSU10750): hypothetical protein [K29029; EC 5.3.2.2]

[Modules complete in this genome]
* Valine/isoleucine biosynthesis, pyruvate => valine / 2-oxobutanoate => isoleucine (M00019)
* Serine biosynthesis, glycerate-3P => serine (M00020)
* Cysteine biosynthesis, serine => cysteine (M00021)
* Shikimate pathway, phosphoenolpyruvate + erythrose-4P => chorismate (M00022)
* Riboflavin biosynthesis, plants and bacteria, GTP => riboflavin/FMN/FAD (M00125)
* Tetrahydrofolate biosynthesis, GTP => THF (M00126)
* C10-C20 isoprenoid biosynthesis, bacteria (M00364)
* Histidine biosynthesis, PRPP => histidine (M00026)
* Ornithine biosynthesis, glutamate => ornithine (M00028)
* De novo purine biosynthesis, PRPP + glutamine => IMP (M00048)
* Adenine ribonucleotide biosynthesis, IMP => ADP,ATP (M00049)
* Guanine ribonucleotide biosynthesis, IMP => GDP,GTP (M00050)
* Pyrimidine ribonucleotide biosynthesis, UMP => UDP/UTP,CDP/CTP (M00052)
* Deoxyribonucleotide biosynthesis, ADP/GDP/CDP/UDP => dATP/dGTP/dCTP/dUTP (M00053)
* Methionine salvage pathway (M00034)
* beta-Oxidation, acyl-CoA synthesis (M00086)
* Polyamine biosynthesis, arginine => agmatine => putrescine => spermidine (M00133)
* Formaldehyde assimilation, ribulose monophosphate pathway (M00345)
* Histidine degradation, histidine => N-formiminoglutamate => glutamate (M00045)
* Citrate cycle, first carbon oxidation, oxaloacetate => 2-oxoglutarate (M00010)
* Citrate cycle, second carbon oxidation, 2-oxoglutarate => oxaloacetate (M00011)
* Glycolysis, core module involving three-carbon compounds (M00002)
* Gluconeogenesis, oxaloacetate => fructose-6P (M00003)
* Pentose phosphate pathway (Pentose phosphate cycle) (M00004)
* PRPP biosynthesis, ribose-5P => PRPP (M00005)
* Pentose phosphate pathway, oxidative phase, glucose-6P => ribulose-5P (M00006)
* Glycolysis (Embden-Meyerhof pathway), glucose => pyruvate (M00001)
* NAD biosynthesis, aspartate => quinolinate => NAD (M00115)
* Menaquinone biosynthesis, chorismate (+ polyprenyl-PP) => menaquinol (M00116)
* Pantothenate biosynthesis, valine/L-aspartate => pantothenate (M00119)
* Lysine biosynthesis, acetyl-DAP pathway, aspartate => lysine (M00525)
* Pentose phosphate pathway, non-oxidative phase, fructose-6P => ribose-5P (M00007)
* Citrate cycle (TCA cycle, Krebs cycle) (M00009)
* Proline biosynthesis, glutamate => proline (M00015)
* Methionine biosynthesis, aspartate => homoserine => methionine (M00017)
* Threonine biosynthesis, aspartate => homoserine => threonine (M00018)
* Coenzyme A biosynthesis, pantothenate => CoA (M00120)
* Biotin biosynthesis, pimeloyl-ACP/CoA => biotin (M00123)
* C5 isoprenoid biosynthesis, non-mevalonate pathway (M00096)
* Assimilatory sulfate reduction, sulfate => H2S (M00176)
* Cytochrome bc1 complex respiratory unit (M00151)
* Cytochrome c oxidase, prokaryotes (M00155)
* UDP-Glc biosynthesis, Glc => UDP-Glc (M00549)
* Betaine biosynthesis, choline => betaine (M00555)
* Glycine cleavage system (M00621)
* Galactose degradation, Leloir pathway, galactose => alpha-D-glucose-1P (M00632)
* Cytochrome aa3-600 menaquinol oxidase (M00416)
* Assimilatory nitrate reduction, nitrate => ammonia (M00531)
* UDP-Gal biosynthesis, Gal => UDP-Gal (M00554)
* Isoleucine biosynthesis, threonine => 2-oxobutanoate => isoleucine (M00570)
* Galacturonate degradation, bacteria, galacturonate => pyruvate + glyceraldehyde-3P (M00631)
* F-type ATPase, prokaryotes and chloroplasts (M00157)
* Biotin biosynthesis, BioI pathway, long-chain-acyl-ACP => pimeloyl-ACP => biotin (M00573)
* Biotin biosynthesis, BioW pathway, pimelate => pimeloyl-CoA => biotin (M00577)
* Phosphate acetyltransferase-acetate kinase pathway, acetyl-CoA => acetate (M00579)
* Leucine biosynthesis, 2-oxoisovalerate => 2-oxoisocaproate (M00432)
* Fatty acid biosynthesis, initiation (M00082)
* Fatty acid biosynthesis, elongation (M00083)
* Pyruvate oxidation, pyruvate => acetyl-CoA (M00307)
* Cysteine biosynthesis, methionine => cysteine (M00609)
* Phosphatidylethanolamine (PE) biosynthesis, PA => PS => PE (M00093)
* Arginine biosynthesis, ornithine => arginine (M00844)
* Siroheme biosynthesis, glutamyl-tRNA => siroheme (M00846)
* dTDP-L-Rha biosynthesis, Glc-1P => dTDP-L-Rha (M00793)
* Kanosamine biosynthesis, glucose-6P => kanosamine (M00877)
* Bacilysin biosynthesis, prephenate => bacilysin (M00787)
* Glycogen biosynthesis, glucose-1P => glycogen/starch (M00854)
* Lipoic acid biosynthesis, animals and bacteria, octanoyl-ACP => dihydrolipoyl-H => dihydrolipoyl-E2 (M00883)
* Molybdenum cofactor biosynthesis, GTP => molybdenum cofactor (M00880)
* Pyrimidine deoxyribonucleotide biosynthesis, UDP => dTTP (M00938)
* Proline degradation, proline => glutamate (M00970)
* Proline metabolism (M00972)
* Guanine ribonucleotide degradation, GMP => Urate (M00959)
* Heme biosynthesis, bacteria, glutamyl-tRNA => coproporphyrin III => heme (M00926)
* UDP-GlcNAc biosynthesis, prokaryotes, Fru-6P => UDP-GlcNAc (M00909)
* Adenine ribonucleotide degradation, AMP => Urate (M00958)
* Pyridoxal phosphate biosynthesis, R5P + glyceraldehyde-3P + glutamine => pyridoxal-P (M00916)
* Thiamine salvage pathway, HMP/HET => TMP (M00899)
* Thiamine biosynthesis, prokaryotes, AIR (+ DXP/glycine) => TMP/TPP (M00895)
* UDP-MurNAc biosynthesis, Fru-6P => UDP-MurNAc (M00995)
* PreQ1 biosynthesis, GTP => 7-Aminomethyl-7-deazaguanine (M00988)
* Methylcitrate cycle (M00982)

[Related pathways]
* Glycolysis / Gluconeogenesis; Citrate cycle (TCA cycle); Pentose phosphate pathway; Pentose and glucuronate interconversions; Fructose and mannose metabolism; Galactose metabolism; Ascorbate and aldarate metabolism; Fatty acid biosynthesis; Fatty acid degradation; Mycolic acid biosynthesis; Ubiquinone and other terpenoid-quinone biosynthesis; Oxidative phosphorylation; Arginine biosynthesis; Purine metabolism; Pyrimidine metabolism; Alanine, aspartate and glutamate metabolism; Glycine, serine and threonine metabolism; Monobactam biosynthesis; Cysteine and methionine metabolism; Valine, leucine and isoleucine degradation; Valine, leucine and isoleucine biosynthesis; Lysine biosynthesis; Lysine degradation; Penicillin and cephalosporin biosynthesis; Arginine and proline metabolism; Carbapenem biosynthesis; Histidine metabolism; Tyrosine metabolism; Phenylalanine metabolism; Chlorocyclohexane and chlorobenzene degradation; Benzoate degradation; Tryptophan metabolism; Phenylalanine, tyrosine and tryptophan biosynthesis; Novobiocin biosynthesis; beta-Alanine metabolism; Taurine and hypotaurine metabolism; Selenocompound metabolism; Cyanoamino acid metabolism; D-Amino acid metabolism; Glutathione metabolism; Starch and sucrose metabolism; Other glycan degradation; Amino sugar and nucleotide sugar metabolism; Streptomycin biosynthesis; Polyketide sugar unit biosynthesis; Acarbose and validamycin biosynthesis; Biosynthesis of various nucleotide sugars; O-Antigen repeat unit biosynthesis; Exopolysaccharide biosynthesis; Peptidoglycan biosynthesis; Teichoic acid biosynthesis; Glycerolipid metabolism; Inositol phosphate metabolism; Glycerophospholipid metabolism; alpha-Linolenic acid metabolism; Sphingolipid metabolism; Pyruvate metabolism; Xylene degradation; Chloroalkane and chloroalkene degradation; Naphthalene degradation; Aminobenzoate degradation; Glyoxylate and dicarboxylate metabolism; Propanoate metabolism; Butanoate metabolism; C5-Branched dibasic acid metabolism; One carbon pool by folate; Methane metabolism; Carbon fixation by Calvin cycle; Other carbon fixation pathways; Thiamine metabolism; Riboflavin metabolism; Vitamin B6 metabolism; Nicotinate and nicotinamide metabolism; Pantothenate and CoA biosynthesis; Biotin metabolism; Lipoic acid metabolism; Folate biosynthesis; Porphyrin metabolism; Terpenoid backbone biosynthesis; Carotenoid biosynthesis; Pinene, camphor and geraniol degradation; Nitrogen metabolism; Sulfur metabolism; Steroid degradation; Biosynthesis of various antibiotics; Biosynthesis of various plant secondary metabolites; Biosynthesis of siderophore group nonribosomal peptides
